Valine, leucine and isoleucine degradation in an organism or community that the file does not name
Subsystem of gapfilled_cpd00034_c0 (C-CoMP-STC/GEM-mit1002), a genome-scale metabolic model of an organism or community that the file does not name. It holds 23 reactions and 19 genes.
The model file names no subsystems; reactions are grouped by the subsystem or pathway that their identifiers have in BiGG, VMH, KEGG or MetaCyc, so a group may be only a fragment of its pathway.

reaction | equation | compartment | EC | gene rule | PMID
(2S,3S)-3-hydroxy-2-methylbutanoyl-CoA:NAD+ oxidoreductase | NAD + 2-methyl-3-hydroxy-butyryl-CoA <-> NADH + H+ + 2-Methylacetoacetyl-CoA | cytosol | 1.1.1.178, 1.1.1.35 | 1681 or 1248 or 555 | -
acetyl-CoA:propanoyl-CoA 2-C-acetyltransferase | Acetyl-CoA + Propionyl-CoA <-> CoA + 2-Methylacetoacetyl-CoA | cytosol | 2.3.1.16, 2.3.1.9 | 1682 or 554 or 1247 | -
2-methylpropanoyl-CoA:enzyme N6-(dihydrolipoyl)lysine S-(2-methylpropanoyl)transferase | Dihydrolipoamide + Isobutyryl-CoA <-> CoA + S-(2-Methylpropionyl)-dihydrolipoamide | cytosol | 2.3.1.168 | 1935 | -
rxn07431 | Lipoamide + 2-Methyl-1-hydroxypropyl-TPP <-> TPP + S-(2-Methylpropionyl)-dihydrolipoamide | cytosol | 1.2.4.4 | 1934 and 1933 | -
rxn07434 | TPP + H+ + 3MOP -> CO2 + 2-Methyl-1-hydroxybutyl-TPP | cytosol | 1.2.4.4 | 1934 and 1933 | -
rxn07435 | Lipoamide + 2-Methyl-1-hydroxybutyl-TPP <-> TPP + S-(2-Methylbutanoyl)-dihydrolipoamide-E | cytosol | 1.2.4.4 | 1934 and 1933 | -
rxn07433 | Lipoamide + 3-Methyl-1-hydroxybutyl-TPP <-> TPP + S-(3-Methylbutanoyl)-dihydrolipoamide-E | cytosol | 1.2.4.4 | 1934 and 1933 | -
rxn07430 | TPP + H+ + 3-Methyl-2-oxobutanoate -> CO2 + 2-Methyl-1-hydroxypropyl-TPP | cytosol | 1.2.4.4 | 1934 and 1933 | -
rxn07432 | TPP + H+ + 4MOP -> CO2 + 3-Methyl-1-hydroxybutyl-TPP | cytosol | 1.2.4.4 | 1934 and 1933 | -
3-methylbutanoyl-CoA:enzyme N6-(dihydrolipoyl)lysine S-(3-methylbutanoyl)transferase | Dihydrolipoamide + Isovaleryl-CoA <-> CoA + S-(3-Methylbutanoyl)-dihydrolipoamide-E | cytosol | 2.3.1.168 | 1935 | -
(S)-2-methylbutanoyl-CoA:enzyme N6-(dihydrolipoyl)lysine S-(2-methylbutanoyl)transferase | Dihydrolipoamide + 2-Methylbutyryl-CoA <-> CoA + S-(2-Methylbutanoyl)-dihydrolipoamide-E | cytosol | 2.3.1.168 | 1935 | -
(S)-3-Hydroxy-3-methylglutaryl-CoA hydro-lyase (trans-3-methylglutaconyl-CoA-forming) | HMG-CoA <-> H2O + 3-Methylglutaconyl-CoA | cytosol | 4.2.1.18 | 1603 | -
L-Isoleucine:2-oxoglutarate aminotransferase | 2-Oxoglutarate + L-Isoleucine <-> L-Glutamate + 3MOP | cytosol | 2.6.1.42 | 359 | -
L-Valine:2-oxoglutarate aminotransferase | 2-Oxoglutarate + L-Valine <-> L-Glutamate + 3-Methyl-2-oxobutanoate | cytosol | 2.6.1.42, 2.6.1.6 | 359 | -
L-Leucine:2-oxoglutarate aminotransferase | 2-Oxoglutarate + L-Leucine <-> L-Glutamate + 4MOP | cytosol | 2.6.1.42, 2.6.1.6, 2.6.1.67 | 359 | -
L-leucine:NAD+ oxidoreductase(deaminating) | H2O + NAD + L-Leucine <-> NADH + NH3 + H+ + 4MOP | cytosol | 1.4.1.9 | 1120 | -
L-Valine:NAD+ oxidoreductase(deaminating) | H2O + NAD + L-Valine <-> NADH + NH3 + H+ + 3-Methyl-2-oxobutanoate | cytosol | 1.4.1.-, 1.4.1.23, 1.4.1.9 | 1120 | -
(S)-3-Hydroxyisobutyryl-CoA hydro-lyase | H2O + Methacrylyl-CoA <-> (S)-3-Hydroxyisobutyryl-CoA | cytosol | 4.2.1.17 | 1273 or 555 or 2174 or 1681 or 1248 or 2481 | -
(S)-3-Hydroxyisobutyryl-CoA hydrolase | H2O + (S)-3-Hydroxyisobutyryl-CoA -> CoA + H+ + 3-Hydroxyisobutyrate | cytosol | 3.1.2.4 | 1900 | -
(2S,3S)-3-Hydroxy-2-methylbutanoyl-CoA hydro-liase | 2-methyl-3-hydroxy-butyryl-CoA <-> H2O + Tiglyl-CoA | cytosol | 4.2.1.17 | 1273 or 555 or 2174 or 1681 or 1248 or 2481 | -
3-Methylbutanoyl-CoA:(acceptor) 2,3-oxidoreductase | FADH2 + Dimethylacryloyl-CoA -> FAD + H+ + Isovaleryl-CoA | cytosol | 1.3.8.4, 1.3.99.10, 1.3.99.3 | 1605 | -
3-Methylcrotonoyl-CoA:carbon-dioxide ligase (ADP-forming) | ATP + H2CO3 + Dimethylacryloyl-CoA -> ADP + Phosphate + H+ + 3-Methylglutaconyl-CoA | cytosol | 6.4.1.4 | 1604 or 1602 | -
Propanoyl-CoA:carbon-dioxide ligase (ADP-forming) | ATP + Propionyl-CoA + H2CO3 -> ADP + Phosphate + H+ + D-methylmalonyl-CoA | cytosol | 6.4.1.3 | - | -

Genes: 1934, 1933, 1900, 1681, 1248, 555, 1935, 1603, 359, 1120, 1273, 2174, 2481, 1605, 1604, 1602, 1682, 554, 1247